Organism: Raoultella planticola
Category: Metabolite Pathway / Metabolic
Propagated by homology from SMP0001764

Description
Phospholipids are membrane components in E. coli. The major phospholipids of E. coli are phosphatidylethanolamine, phosphatidylglycerol, and cardiolipin. All phospholipids contain sn-glycerol-3-phosphate esterified with fatty acids at the sn-1 and sn-2 positions. The reaction starts from a glycerone phosphate (dihydroxyacetone phosphate) produced in glycolysis. The glycerone phosphate is transformed into an sn-glycerol 3-phosphate (glycerol 3 phosphate) by NADPH-driven glycerol-3-phosphate dehydrogenase. sn-Glycerol 3-phosphate is transformed to a 1-acyl-sn-glycerol 3-phosphate (lysophosphatidic acid). This can be achieved by an sn-glycerol-3-phosphate acyltransferase that interacts either with a long-chain acyl-CoA or with an acyl-[acp]. The 1-acyl-sn-glycerol 3-phosphate is transformed into a 1,2-diacyl-sn-glycerol 3-phosphate (phosphatidic acid) through a 1-acylglycerol-3-phosphate O-acyltransferase. This compound is then converted into a CPD-diacylglycerol through a CTP phosphatidate cytididyltransferase. CPD-diacylglycerol can be transformed either into an L-1-phosphatidylserine or an L-1-phosphatidylglycerol-phosphate through a phosphatidylserine synthase or a phosphatidylglycerophosphate synthase, respectively. The L-1-phosphatidylserine transforms into L-1-phosphatidylethanolamine through a phosphatidylserine decarboxylase. On the other hand, L-1-phosphatidylglycerol-phosphate gets transformed into an L-1-phosphatidyl-glycerol through a phosphatidylglycerophosphatase. These 2 products combine to produce a cardiolipin and an ethanolamine. The L-1 phosphatidyl-glycerol can also interact with cardiolipin synthase resulting in a glycerol and a cardiolipin.

Pathway: Phospholipid Biosynthesis CL(10:0/15:0/10:0/15:0) (SMP0554031)